One subsystem of AGORA2 Yersinia pseudotuberculosis B 7194, a genome-scale metabolic model of Yersinia pseudotuberculosis B 7194, version 2.01: 5 reactions and 5 genes.

- D-arabino-6-Phospho-hex-3-ulose <=> D-Fructose 6-phosphate in the cytosol. 6-phospho-3-hexuloisomerase (EC 5.3.1.27), encoded by EL213_RS01795 or WP_002209593.1 or QZ34_RS18815.
- alpha,beta-Dihydroxyethyl-ThDP + formaldehyde <=> glycerone + proton + Thiamine diphosphate in the cytosol. alpha,beta-Dihydroxyethyl-TPP:formaldehyde glycolaldehydetransferase, encoded by dxs.
- formaldehyde + D-xylulose 5-phosphate(2-) <=> glycerone + Glyceraldehyde 3-phosphate in the cytosol. D-Xylulose-5-phosphate:formaldehyde glycolaldehydetransferase, encoded by dxs.
- hydroxymethylglutathione + Nicotinamide adenine dinucleotide <=> S-formylglutathionate(1-) + proton + Nicotinamide adenine dinucleotide - reduced in the cytosol. formaldehyde dehydrogenase (EC 1.1.1, 1.1.1.284), encoded by QZ34_RS03660.
- S-(hydroxymethyl)glutathione(1-) + Nicotinamide adenine dinucleotide phosphate <=> S-formylglutathionate(1-) + proton + Nicotinamide adenine dinucleotide phosphate - reduced in the cytosol. S-(hydroxymethyl)glutathione:NADP+ oxidoreductase (EC 1.1.1.284), encoded by QZ34_RS03660.

Genes: EL213_RS01795, WP_002209593.1, QZ34_RS18815, dxs, QZ34_RS03660

Subsystem: Methane metabolism